One subsystem of SRR9275397.asm1 (Gibbons-Lab/2021_microbiome_course_data), a genome-scale metabolic model of an organism or community that the file does not name: 5 reactions and 5 genes.
The model file names no subsystems; reactions are grouped by the subsystem or pathway that their identifiers have in BiGG, VMH, KEGG or MetaCyc, so a group may be only a fragment of its pathway.

reaction | equation | compartment | EC | gene rule | PMID
Dihydropyrimidinase (5,6-dihydrouracil) | 5,6-dihydrouracil + H2O => N-Carbamoyl-beta-alanine + H+ | cytosol | 3.5.2.2 | k141_59_72 or k141_91_111 | -
Dihydropyrimidinase (dihydrothymine) | 5,6-Dihydrothymine + H2O => 3-Ureidoisobutyrate + H+ | cytosol | 3.5.2.2 | k141_91_111 | -
Beta-ureidopropionase (D-3-amino-isobutanoate forming) | 3-Ureidoisobutyrate + H2O + 2 H+ => D-3-Amino-isobutanoate + CO2 + Ammonium | cytosol | - | k141_102_20 | -
Dihydrouracil dehydrogenase (NADP) | 5,6-dihydrouracil + NADP+ <=> H+ + NADPH + Uracil | cytosol | 1.3.1.2 | k141_26_78 or (k141_26_78 and k141_8_5) | -
Dihydrothymin dehydrogenase (NADP) | 5,6-Dihydrothymine + NADP+ <=> H+ + NADPH + Thymine | cytosol | 1.3.1.2 | k141_26_78 or (k141_26_78 and k141_8_5) | -

Genes: k141_102_20, k141_59_72, k141_91_111, k141_26_78, k141_8_5

Subsystem: Pyrimidine catabolism